One carbon pool by folate in Bacteroidales bacterium H4
Subsystem of 1807752.0 (lanl/friendlyNets), a genome-scale metabolic model of Bacteroidales bacterium H4. It holds 9 reactions and 9 genes.
The model file names no subsystems; reactions are grouped by the subsystem or pathway that their identifiers have in BiGG, VMH, KEGG or MetaCyc, so a group may be only a fragment of its pathway.

1. 5-methyltetrahydrofolate:NADP+ oxidoreductase (rxn00910_c0), EC 1.5.1.20
   5-Methyltetrahydrofolate + NADP <-> 5-10-Methylenetetrahydrofolate + NADPH + H+  (cytosol)
   Genes: MDA3823444.1

2. 5,10-methylenetetrahydrofolate:NADP+ oxidoreductase (rxn00907_c0), EC 1.5.1.5
   NADP + 5-10-Methylenetetrahydrofolate <-> 5-10-Methenyltetrahydrofolate + NADPH  (cytosol)
   Genes: MDA3822066.1

3. 5,10-Methenyltetrahydrofolate 5-hydrolase(decyclizing) (rxn01211_c0), EC 3.5.4.9
   H2O + 5-10-Methenyltetrahydrofolate <-> 10-Formyltetrahydrofolate + H+  (cytosol)
   Genes: MDA3822066.1

4. 5-Formiminotetrahydrofolate ammonia-lyase (cyclizing) (rxn01654_c0), EC 4.3.1.4
   NH3 + 5-10-Methenyltetrahydrofolate -> 5-Formiminotetrahydrofolate + 2 H+  (cytosol)
   Genes: MDA3821467.1

5. rxn03005 (rxn03005_c0), EC 2.1.2.2
   N-Formyl-GAR + 2 H+ + Tetrahydrofolate <-> GAR + H2O + 5-10-Methenyltetrahydrofolate  (cytosol)
   Genes: MDA3823298.1

6. S-Aminomethyldihydrolipoylprotein:(6S)-tetrahydrofolate aminomethyltransferase (ammonia-forming) (rxn01652_c0), EC 2.1.2.10
   H2O + 5-10-Methenyltetrahydrofolate <-> 5-Formyltetrahydrofolate + H+  (cytosol)
   Genes: MDA3821436.1 or MDA3824309.1 or MDA3821913.1

7. Dihydrofolate:NADP+ oxidoreductase (rxn01602_c0), EC 1.5.1.3
   Folate + NADPH + H+ -> Dihydrofolate + NADP  (cytosol)

8. 5,6,7,8-Tetrahydrofolate:NADP+ oxidoreductase (rxn00686_c0), EC 1.5.1.3
   NADPH + H+ + Dihydrofolate -> NADP + Tetrahydrofolate  (cytosol)

9. Formate:tetrahydrofolate ligase (ADP-forming) (rxn00690_c0), EC 6.3.4.3
   ATP + Formate + Tetrahydrofolate -> ADP + Phosphate + 10-Formyltetrahydrofolate  (cytosol)
   Genes: MDA3821852.1 or MDA3822050.1